Pathway: Metabolic pathways - Vibrio sp. sp1 (part 2 of 8)
KEGG pathway vip01100
Organism: Vibrio sp. sp1 (Prokaryotes > Bacteria > other Gammaproteobacteria > Vibrio)
Projected from a reference pathway through KEGG orthologs, so not all of it need apply to this organism.

## Valine/isoleucine biosynthesis, pyruvate => valine / 2-oxobutanoate => isoleucine (module M00019, complete in this genome)
Step 3: 3-Hydroxy-3-methyl-2-oxobutanoic acid => (R)-2,3-Dihydroxy-3-methylbutanoate. (R)-2,3-Dihydroxy-3-methylbutanoate + NADP+ <=> 3-Hydroxy-3-methyl-2-oxobutanoic acid + NADPH + H+ (R04440, EC 1.1.1.86). Catalysed by ketol-acid reductoisomerase: ilvC.
* Alternative to steps 2-3: (S)-2-Acetolactate => (R)-2,3-Dihydroxy-3-methylbutanoate. (R)-2,3-Dihydroxy-3-methylbutanoate + NADP+ <=> (S)-2-Acetolactate + NADPH + H+ (R04439, EC 1.1.1.86). Catalysed by ketol-acid reductoisomerase: ilvC.
Step 4: (R)-2,3-Dihydroxy-3-methylbutanoate <=> 3-Methyl-2-oxobutanoic acid. (R)-2,3-Dihydroxy-3-methylbutanoate <=> 3-Methyl-2-oxobutanoic acid + H2O (R04441, EC 4.2.1.9). Catalysed by dihydroxy-acid dehydratase: ilvD (H9L11_06745).
Step 5: 3-Methyl-2-oxobutanoic acid <=> L-Valine. L-Valine + 2-Oxoglutarate <=> 3-Methyl-2-oxobutanoic acid + L-Glutamate (R01214, EC 2.6.1.42). Catalysed by branched-chain amino acid aminotransferase: ilvE (H9L11_06740).
Step 6: New starting compound: 2-Oxobutanoate <=> (S)-2-Aceto-2-hydroxybutanoate. Pyruvate + 2-Oxobutanoate <=> (S)-2-Aceto-2-hydroxybutanoate + CO2 (R08648, EC 2.2.1.6). Catalysed by acetolactate synthase I/II/III large subunit: H9L11_06730, H9L11_08720, alsS; acetolactate synthase I/III small subunit: ilvN; acetolactate synthase II small subunit: ilvM.
Step 7: (S)-2-Aceto-2-hydroxybutanoate <=> (R)-3-Hydroxy-3-methyl-2-oxopentanoate (R05069, EC 1.1.1.86). Catalysed by ketol-acid reductoisomerase: ilvC.
Step 8: (R)-3-Hydroxy-3-methyl-2-oxopentanoate => (R)-2,3-Dihydroxy-3-methylpentanoate. (R)-2,3-Dihydroxy-3-methylpentanoate + NADP+ <=> (R)-3-Hydroxy-3-methyl-2-oxopentanoate + NADPH + H+ (R05068, EC 1.1.1.86). Catalysed by ketol-acid reductoisomerase: ilvC.
Step 9: (R)-2,3-Dihydroxy-3-methylpentanoate <=> (S)-3-Methyl-2-oxopentanoic acid. (R)-2,3-Dihydroxy-3-methylpentanoate <=> (S)-3-Methyl-2-oxopentanoic acid + H2O (R05070, EC 4.2.1.9). Catalysed by dihydroxy-acid dehydratase: ilvD.
Step 10: (S)-3-Methyl-2-oxopentanoic acid <=> L-Isoleucine. L-Isoleucine + 2-Oxoglutarate <=> (S)-3-Methyl-2-oxopentanoic acid + L-Glutamate (R02199, EC 2.6.1.42). Catalysed by branched-chain amino acid aminotransferase: ilvE.

## Heme biosynthesis, plants and bacteria, glutamate => heme (module M00121, complete in this genome)
Step 1: L-Glutamate <=> L-Glutamyl-tRNA(Glu). tRNA(Glu) + L-Glutamate + ATP <=> L-Glutamyl-tRNA(Glu) + Diphosphate + AMP (R05578, EC 6.1.1.17). Catalysed by glutamyl-tRNA synthetase: gltX (H9L11_10895).
Step 2: L-Glutamyl-tRNA(Glu) <=> (S)-4-Amino-5-oxopentanoate. L-Glutamyl-tRNA(Glu) + NADPH + H+ <=> (S)-4-Amino-5-oxopentanoate + tRNA(Glu) + NADP+ (R04109, EC 1.2.1.70). Catalysed by glutamyl-tRNA reductase: hemA (H9L11_10795).
Step 3: (S)-4-Amino-5-oxopentanoate <=> 5-Aminolevulinate. 5-Aminolevulinate <=> (S)-4-Amino-5-oxopentanoate (R02272, EC 5.4.3.8). Catalysed by glutamate-1-semialdehyde 2,1-aminomutase: hemL (H9L11_03450).
Step 4: 5-Aminolevulinate <=> Porphobilinogen. 2 5-Aminolevulinate <=> Porphobilinogen + 2 H2O (R00036, EC 4.2.1.24). Catalysed by porphobilinogen synthase: hemB (H9L11_07345).
Step 5: Porphobilinogen <=> Hydroxymethylbilane. 4 Porphobilinogen + H2O <=> Hydroxymethylbilane + 4 Ammonia (R00084, EC 2.5.1.61). Catalysed by hydroxymethylbilane synthase: hemC (H9L11_06300).
Step 6: Hydroxymethylbilane <=> Uroporphyrinogen III. Hydroxymethylbilane <=> Uroporphyrinogen III + H2O (R03165, EC 4.2.1.75). Catalysed by uroporphyrinogen-III synthase: H9L11_06305.
Step 7: Uroporphyrinogen III <=> Coproporphyrinogen III. Uroporphyrinogen III <=> Coproporphyrinogen III + 4 CO2 (R03197, EC 4.1.1.37). Catalysed by uroporphyrinogen decarboxylase: hemE (H9L11_05790).
Step 8: Coproporphyrinogen III <=> Protoporphyrinogen IX. Coproporphyrinogen III + Oxygen <=> Protoporphyrinogen IX + 2 CO2 + 2 H2O (R03220, EC 1.3.3.3). Catalysed by coproporphyrinogen III oxidase: hemF (H9L11_06570). Alternatively: Coproporphyrinogen III + 2 S-Adenosyl-L-methionine <=> Protoporphyrinogen IX + 2 CO2 + 2 L-Methionine + 2 5'-Deoxyadenosine (R06895, EC 1.3.98.3). Catalysed by oxygen-independent coproporphyrinogen III oxidase: hemN (H9L11_07385).
Step 9: Protoporphyrinogen IX <=> Protoporphyrin. Protoporphyrinogen IX + 3 Quinone <=> Protoporphyrin + 3 Hydroquinone (R09489, EC 1.3.5.3). Catalysed by menaquinone-dependent protoporphyrinogen oxidase: hemG (H9L11_06990).
Step 10: Protoporphyrin <=> Heme. Protoporphyrin + Fe2+ <=> Heme + 2 H+ (R00310, EC 4.98.1.1). Catalysed by protoporphyrin/coproporphyrin ferrochelatase: hemH (H9L11_11150).

## Histidine biosynthesis, PRPP => histidine (module M00026, complete in this genome)
Step 1: 5-Phospho-alpha-D-ribose 1-diphosphate <=> 1-(5-Phospho-D-ribosyl)-ATP. 1-(5-Phospho-D-ribosyl)-ATP + Diphosphate <=> ATP + 5-Phospho-alpha-D-ribose 1-diphosphate (R01071, EC 2.4.2.17). Catalysed by ATP phosphoribosyltransferase: hisG (H9L11_12620).
Step 2: 1-(5-Phospho-D-ribosyl)-ATP <=> Phosphoribosyl-AMP. 1-(5-Phospho-D-ribosyl)-ATP + H2O <=> Phosphoribosyl-AMP + Diphosphate (R04035, EC 3.6.1.31). Catalysed by phosphoribosyl-AMP cyclohydrolase / phosphoribosyl-ATP pyrophosphohydrolase: H9L11_12655.
Step 3: Phosphoribosyl-AMP <=> 5-(5-Phospho-D-ribosylaminoformimino)-1-(5-phosphoribosyl)-imidazole-4-carboxamide. Phosphoribosyl-AMP + H2O <=> 5-(5-Phospho-D-ribosylaminoformimino)-1-(5-phosphoribosyl)-imidazole-4-carboxamide (R04037, EC 3.5.4.19). Catalysed by phosphoribosyl-AMP cyclohydrolase / phosphoribosyl-ATP pyrophosphohydrolase: H9L11_12655.
Step 4: 5-(5-Phospho-D-ribosylaminoformimino)-1-(5-phosphoribosyl)-imidazole-4-carboxamide <=> N-(5'-Phospho-D-1'-ribulosylformimino)-5-amino-1-(5''-phospho-D-ribosyl)-4-imidazolecarboxamide (R04640, EC 5.3.1.16). Catalysed by phosphoribosylformimino-5-aminoimidazole carboxamide ribotide isomerase: hisA (H9L11_12645).
Step 5: N-(5'-Phospho-D-1'-ribulosylformimino)-5-amino-1-(5''-phospho-D-ribosyl)-4-imidazolecarboxamide <=> D-erythro-1-(Imidazol-4-yl)glycerol 3-phosphate. N-(5'-Phospho-D-1'-ribulosylformimino)-5-amino-1-(5''-phospho-D-ribosyl)-4-imidazolecarboxamide + L-Glutamine <=> D-erythro-1-(Imidazol-4-yl)glycerol 3-phosphate + 1-(5'-Phosphoribosyl)-5-amino-4-imidazolecarboxamide + L-Glutamate (R04558, EC 4.3.2.10). Catalysed by imidazole glycerol-phosphate synthase subunit HisF: hisF (H9L11_12650); imidazole glycerol-phosphate synthase subunit HisH: hisH (H9L11_12640).
Step 6: D-erythro-1-(Imidazol-4-yl)glycerol 3-phosphate <=> 3-(Imidazol-4-yl)-2-oxopropyl phosphate. D-erythro-1-(Imidazol-4-yl)glycerol 3-phosphate <=> 3-(Imidazol-4-yl)-2-oxopropyl phosphate + H2O (R03457, EC 4.2.1.19). Catalysed by imidazoleglycerol-phosphate dehydratase / histidinol-phosphatase: hisB (H9L11_12635).
Step 7: 3-(Imidazol-4-yl)-2-oxopropyl phosphate <=> L-Histidinol phosphate. L-Histidinol phosphate + 2-Oxoglutarate <=> 3-(Imidazol-4-yl)-2-oxopropyl phosphate + L-Glutamate (R03243, EC 2.6.1.9). Catalysed by histidinol-phosphate aminotransferase: H9L11_12630.
Step 8: L-Histidinol phosphate <=> L-Histidinol. L-Histidinol phosphate + H2O <=> L-Histidinol + Orthophosphate (R03013, EC 3.1.3.15). Catalysed by imidazoleglycerol-phosphate dehydratase / histidinol-phosphatase: hisB.
Step 9: L-Histidinol <=> L-Histidinal. L-Histidinol + NAD+ <=> L-Histidinal + NADH + H+ (R03012, EC 1.1.1.23). Catalysed by histidinol dehydrogenase: hisD (H9L11_12625).
Step 10: L-Histidinal <=> L-Histidine. L-Histidinal + H2O + NAD+ <=> L-Histidine + NADH + H+ (R01163, EC 1.1.1.23). Catalysed by histidinol dehydrogenase: hisD.

## KDO2-lipid A biosynthesis, Raetz pathway, LpxL-LpxM type (module M00060, complete in this genome)
Step 1: UDP-N-acetyl-alpha-D-glucosamine <=> UDP-3-O-(3-hydroxytetradecanoyl)-N-acetylglucosamine. (3R)-3-Hydroxytetradecanoyl-[acyl-carrier protein] + UDP-N-acetyl-alpha-D-glucosamine <=> Acyl-carrier protein + UDP-3-O-(3-hydroxytetradecanoyl)-N-acetylglucosamine (R04567, EC 2.3.1.129). Catalysed by UDP-N-acetylglucosamine acyltransferase: lpxA (H9L11_02670).
Step 2: UDP-3-O-(3-hydroxytetradecanoyl)-N-acetylglucosamine <=> UDP-3-O-(3-hydroxytetradecanoyl)-D-glucosamine. UDP-3-O-(3-hydroxytetradecanoyl)-N-acetylglucosamine + H2O <=> UDP-3-O-(3-hydroxytetradecanoyl)-D-glucosamine + Acetate (R04587, EC 3.5.1.108). Catalysed by UDP-3-O-[3-hydroxymyristoyl] N-acetylglucosamine deacetylase: lpxC (H9L11_09140).
Step 3: UDP-3-O-(3-hydroxytetradecanoyl)-D-glucosamine <=> UDP-2,3-bis(3-hydroxytetradecanoyl)glucosamine. UDP-3-O-(3-hydroxytetradecanoyl)-D-glucosamine + (3R)-3-Hydroxytetradecanoyl-[acyl-carrier protein] <=> UDP-2,3-bis(3-hydroxytetradecanoyl)glucosamine + Acyl-carrier protein (R04550, EC 2.3.1.191). Catalysed by UDP-3-O-[3-hydroxymyristoyl] glucosamine N-acyltransferase: lpxD (H9L11_02680).
Step 4: UDP-2,3-bis(3-hydroxytetradecanoyl)glucosamine <=> Lipid X. UDP-2,3-bis(3-hydroxytetradecanoyl)glucosamine + H2O <=> UMP + Lipid X (R04549, EC 3.6.1.54). Catalysed by UDP-2,3-diacylglucosamine hydrolase: lpxH (H9L11_12670).
Step 5: UDP-2,3-bis(3-hydroxytetradecanoyl)glucosamine + Lipid X <=> Lipid A disaccharide. UDP-2,3-bis(3-hydroxytetradecanoyl)glucosamine + Lipid X <=> UDP + Lipid A disaccharide (R04606, EC 2.4.1.182). Catalysed by lipid-A-disaccharide synthase: lpxB (H9L11_02665).
Step 6: Lipid A disaccharide <=> 2,3,2'3'-Tetrakis(3-hydroxytetradecanoyl)-D-glucosaminyl-1,6-beta-D-glucosamine 1,4'-bisphosphate. ATP + Lipid A disaccharide <=> ADP + 2,3,2'3'-Tetrakis(3-hydroxytetradecanoyl)-D-glucosaminyl-1,6-beta-D-glucosamine 1,4'-bisphosphate (R04657, EC 2.7.1.130). Catalysed by tetraacyldisaccharide 4'-kinase: lpxK (H9L11_11925).
Step 7: 2,3,2'3'-Tetrakis(3-hydroxytetradecanoyl)-D-glucosaminyl-1,6-beta-D-glucosamine 1,4'-bisphosphate <=> 3-Deoxy-D-manno-octulosonyl-lipid IV(A). 2,3,2'3'-Tetrakis(3-hydroxytetradecanoyl)-D-glucosaminyl-1,6-beta-D-glucosamine 1,4'-bisphosphate + CMP-3-deoxy-D-manno-octulosonate <=> 3-Deoxy-D-manno-octulosonyl-lipid IV(A) + CMP (R04658, EC 2.4.99.12). Catalysed by 3-deoxy-D-manno-octulosonic-acid transferase: waaA (H9L11_07940).
Step 8: 3-Deoxy-D-manno-octulosonyl-lipid IV(A) <=> KDO2-lipid IVA. 3-Deoxy-D-manno-octulosonyl-lipid IV(A) + CMP-3-deoxy-D-manno-octulosonate <=> KDO2-lipid IVA + CMP (R05074, EC 2.4.99.13). Catalysed by 3-deoxy-D-manno-octulosonic-acid transferase: waaA.
Step 9: KDO2-lipid IVA <=> Lauroyl-KDO2-lipid IV(A). Dodecanoyl-[acyl-carrier protein] + KDO2-lipid IVA <=> Lauroyl-KDO2-lipid IV(A) + Acyl-carrier protein (R05146, EC 2.3.1.241). Catalysed by Kdo2-lipid IVA lauroyltransferase/acyltransferase: H9L11_03605, H9L11_07820, lpxL (H9L11_13785).
Step 10: Lauroyl-KDO2-lipid IV(A) <=> KDO2-lipid A. Tetradecanoyl-[acp] + Lauroyl-KDO2-lipid IV(A) <=> KDO2-lipid A + Acyl-carrier protein (R05075, EC 2.3.1.243). Catalysed by lauroyl-Kdo2-lipid IVA myristoyltransferase: lpxM (H9L11_07955).

## Lysine biosynthesis, succinyl-DAP pathway, aspartate => lysine (module M00016, complete in this genome)
Step 1: L-Aspartate <=> 4-Phospho-L-aspartate. ATP + L-Aspartate <=> ADP + 4-Phospho-L-aspartate (R00480, EC 2.7.2.4). Catalysed by aspartate kinase: H9L11_03840, lysC (H9L11_04770), H9L11_14000; bifunctional aspartokinase / homoserine dehydrogenase 1: thrA (H9L11_09285); bifunctional aspartokinase / homoserine dehydrogenase 2: H9L11_05040.
Step 2: 4-Phospho-L-aspartate <=> L-Aspartate 4-semialdehyde. L-Aspartate 4-semialdehyde + Orthophosphate + NADP+ <=> 4-Phospho-L-aspartate + NADPH + H+ (R02291, EC 1.2.1.11). Catalysed by aspartate-semialdehyde dehydrogenase: asd (H9L11_01840), H9L11_02085.
Step 3: L-Aspartate 4-semialdehyde <=> (2S,4S)-4-Hydroxy-2,3,4,5-tetrahydrodipicolinate. L-Aspartate 4-semialdehyde + Pyruvate <=> (2S,4S)-4-Hydroxy-2,3,4,5-tetrahydrodipicolinate + H2O (R10147, EC 4.3.3.7). Catalysed by 4-hydroxy-tetrahydrodipicolinate synthase: dapA (H9L11_02480).
Step 4: (2S,4S)-4-Hydroxy-2,3,4,5-tetrahydrodipicolinate <=> 2,3,4,5-Tetrahydrodipicolinate. 2,3,4,5-Tetrahydrodipicolinate + NAD+ + H2O <=> (2S,4S)-4-Hydroxy-2,3,4,5-tetrahydrodipicolinate + NADH + H+ (R04198, EC 1.17.1.8). Catalysed by 4-hydroxy-tetrahydrodipicolinate reductase: dapB (H9L11_09160). Alternatively: 2,3,4,5-Tetrahydrodipicolinate + NADP+ + H2O <=> (2S,4S)-4-Hydroxy-2,3,4,5-tetrahydrodipicolinate + NADPH + H+ (R04199, EC 1.17.1.8). Catalysed by 4-hydroxy-tetrahydrodipicolinate reductase: dapB.
Step 5: 2,3,4,5-Tetrahydrodipicolinate <=> N-Succinyl-2-L-amino-6-oxoheptanedioate. Succinyl-CoA + 2,3,4,5-Tetrahydrodipicolinate + H2O <=> CoA + N-Succinyl-2-L-amino-6-oxoheptanedioate (R04365, EC 2.3.1.117). Catalysed by 2,3,4,5-tetrahydropyridine-2,6-dicarboxylate N-succinyltransferase: dapD (H9L11_03095).
Step 6: N-Succinyl-2-L-amino-6-oxoheptanedioate <=> N-Succinyl-LL-2,6-diaminoheptanedioate. N-Succinyl-LL-2,6-diaminoheptanedioate + 2-Oxoglutarate <=> N-Succinyl-2-L-amino-6-oxoheptanedioate + L-Glutamate (R04475, EC 2.6.1.17). Catalysed by acetylornithine/N-succinyldiaminopimelate aminotransferase: H9L11_05195.
Step 7: N-Succinyl-LL-2,6-diaminoheptanedioate <=> LL-2,6-Diaminoheptanedioate. N-Succinyl-LL-2,6-diaminoheptanedioate + H2O <=> Succinate + LL-2,6-Diaminoheptanedioate (R02734, EC 3.5.1.18). Catalysed by succinyl-diaminopimelate desuccinylase: dapE (H9L11_02460).
Step 8: LL-2,6-Diaminoheptanedioate <=> meso-2,6-Diaminoheptanedioate (R02735, EC 5.1.1.7). Catalysed by diaminopimelate epimerase: dapF (H9L11_06275).
Step 9: meso-2,6-Diaminoheptanedioate <=> L-Lysine. meso-2,6-Diaminoheptanedioate <=> L-Lysine + CO2 (R00451, EC 4.1.1.20). Catalysed by diaminopimelate decarboxylase: lysA (H9L11_06280), H9L11_17535.

## Methionine biosynthesis, aspartate => homoserine => methionine (module M00017, complete in this genome)
Step 1: L-Aspartate <=> 4-Phospho-L-aspartate. Reaction R00480 (H9L11_03840, lysC, H9L11_14000, thrA, H9L11_05040), as in step 1 of module M00016.
Step 2: 4-Phospho-L-aspartate <=> L-Aspartate 4-semialdehyde. Reaction R02291 (asd, H9L11_02085), as in step 2 of module M00016.
Step 3: L-Aspartate 4-semialdehyde <=> L-Homoserine. L-Homoserine + NAD+ <=> L-Aspartate 4-semialdehyde + NADH + H+ (R01773, EC 1.1.1.3). Catalysed by bifunctional aspartokinase / homoserine dehydrogenase 1: thrA; bifunctional aspartokinase / homoserine dehydrogenase 2: H9L11_05040. Alternatively: L-Homoserine + NADP+ <=> L-Aspartate 4-semialdehyde + NADPH + H+ (R01775, EC 1.1.1.3). Catalysed by bifunctional aspartokinase / homoserine dehydrogenase 1: thrA; bifunctional aspartokinase / homoserine dehydrogenase 2: H9L11_05040.
Step 4: L-Homoserine <=> O-Succinyl-L-homoserine. Succinyl-CoA + L-Homoserine <=> CoA + O-Succinyl-L-homoserine (R01777, EC 2.3.1.46). Catalysed by homoserine O-succinyltransferase/O-acetyltransferase: metA (H9L11_13770).
Step 5: O-Succinyl-L-homoserine <=> L-Cystathionine. O-Succinyl-L-homoserine + L-Cysteine <=> L-Cystathionine + Succinate (R03260, EC 2.5.1.48). Catalysed by cystathionine gamma-synthase: H9L11_05045.
Step 6: From the product of step 3: L-Homoserine <=> O-Phospho-L-homoserine. ATP + L-Homoserine <=> ADP + O-Phospho-L-homoserine (R01771, EC 2.7.1.39). Catalysed by homoserine kinase: thrB (H9L11_09290).
Step 7: O-Phospho-L-homoserine <=> L-Cystathionine. Reaction R13363. No gene is listed for this step.
Step 8: L-Cystathionine <=> L-Homocysteine. L-Cystathionine + H2O <=> L-Homocysteine + Ammonia + Pyruvate (R01286, EC 4.4.1.13). Catalysed by cysteine-S-conjugate beta-lyase: H9L11_12840.
Step 9: L-Homocysteine <=> L-Methionine. 5-Methyltetrahydrofolate + L-Homocysteine <=> Tetrahydrofolate + L-Methionine (R00946, EC 2.1.1.13). Catalysed by 5-methyltetrahydrofolate--homocysteine methyltransferase: metH (H9L11_04775). Alternatively: 5-Methyltetrahydropteroyltri-L-glutamate + L-Homocysteine <=> Tetrahydropteroyltri-L-glutamate + L-Methionine (R04405, EC 2.1.1.14). Catalysed by 5-methyltetrahydropteroyltriglutamate--homocysteine methyltransferase: metE (H9L11_01085), H9L11_01190.

## Cobalamin biosynthesis, cobyrinate a,c-diamide => cobalamin (module M00122, complete in this genome)
Step 1: Cob(II)yrinate a,c diamide <=> Adenosyl cobyrinate a,c diamide. 2 ATP + 2 Cob(II)yrinate a,c diamide + [Reduced NADPH---hemoprotein reductase] <=> 2 Triphosphate + 2 Adenosyl cobyrinate a,c diamide + [Oxidized NADPH---hemoprotein reductase] (R12184, EC 2.5.1.17). Catalysed by cob(I)alamin adenosyltransferase: cobO (H9L11_01535).
Step 2: Adenosyl cobyrinate a,c diamide <=> Adenosyl cobyrinate hexaamide. Adenosyl cobyrinate a,c diamide + 4 L-Glutamine + 4 ATP + 4 H2O <=> Adenosyl cobyrinate hexaamide + 4 L-Glutamate + 4 Orthophosphate + 4 ADP (R05225, EC 6.3.5.10). Catalysed by adenosylcobyric acid synthase: H9L11_20995.
Step 3: Adenosyl cobyrinate hexaamide <=> Adenosyl cobinamide. ATP + Adenosyl cobyrinate hexaamide + (R)-1-Aminopropan-2-ol <=> ADP + Orthophosphate + Adenosyl cobinamide (R07302, EC 6.3.1.10). Catalysed by adenosylcobinamide-phosphate synthase: H9L11_09205.
Step 4: Adenosyl cobinamide <=> Adenosyl cobinamide phosphate. Adenosyl cobinamide + ATP <=> Adenosyl cobinamide phosphate + ADP (R05221, EC 2.7.1.156). Catalysed by adenosylcobinamide kinase / adenosylcobinamide-phosphate guanylyltransferase: cobU (H9L11_13380). Alternatively: Adenosyl cobinamide + GTP <=> Adenosyl cobinamide phosphate + GDP (R06558, EC 2.7.1.156). Catalysed by adenosylcobinamide kinase / adenosylcobinamide-phosphate guanylyltransferase: cobU.
* Alternative to steps 3-4: Adenosyl cobyrinate hexaamide <=> Adenosyl cobinamide phosphate. Adenosyl cobyrinate hexaamide + D-1-Aminopropan-2-ol O-phosphate + ATP <=> Adenosyl cobinamide phosphate + ADP + Orthophosphate (R06529, EC 6.3.1.10). Catalysed by adenosylcobinamide-phosphate synthase: H9L11_09205.
Step 5: Adenosyl cobinamide phosphate <=> Adenosine-GDP-cobinamide. Adenosyl cobinamide phosphate + GTP <=> Adenosine-GDP-cobinamide + Diphosphate (R05222, EC 2.7.7.62). Catalysed by adenosylcobinamide kinase / adenosylcobinamide-phosphate guanylyltransferase: cobU.
Step 6: New starting compound: Dimethylbenzimidazole <=> N1-(5-Phospho-alpha-D-ribosyl)-5,6-dimethylbenzimidazole. Nicotinate D-ribonucleotide + Dimethylbenzimidazole <=> Nicotinate + N1-(5-Phospho-alpha-D-ribosyl)-5,6-dimethylbenzimidazole + H+ (R04148, EC 2.4.2.21). Catalysed by nicotinate-nucleotide--dimethylbenzimidazole phosphoribosyltransferase: cobT (H9L11_13370).
Step 7: N1-(5-Phospho-alpha-D-ribosyl)-5,6-dimethylbenzimidazole <=> alpha-Ribazole. N1-(5-Phospho-alpha-D-ribosyl)-5,6-dimethylbenzimidazole + H2O <=> alpha-Ribazole + Orthophosphate (R04594, EC 3.1.3.73). Catalysed by alpha-ribazole phosphatase: cobC (H9L11_13385).
Step 8: Adenosine-GDP-cobinamide + alpha-Ribazole <=> Cobamide coenzyme. Cobamide coenzyme + GMP <=> Adenosine-GDP-cobinamide + alpha-Ribazole (R05223, EC 2.7.8.26). Catalysed by adenosylcobinamide-GDP ribazoletransferase: H9L11_13375.

## Riboflavin biosynthesis, plants and bacteria, GTP => riboflavin/FMN/FAD (module M00125, complete in this genome)
Step 1: GTP <=> 2,5-Diamino-6-(5-phospho-D-ribosylamino)pyrimidin-4(3H)-one. GTP + 4 H2O <=> Formate + 2,5-Diamino-6-(5-phospho-D-ribosylamino)pyrimidin-4(3H)-one + 2 Orthophosphate (R00425, EC 3.5.4.25). Catalysed by GTP cyclohydrolase II: H9L11_00815, ribA (H9L11_17180); 3,4-dihydroxy 2-butanone 4-phosphate synthase / GTP cyclohydrolase II: H9L11_10410.
Step 2: 2,5-Diamino-6-(5-phospho-D-ribosylamino)pyrimidin-4(3H)-one <=> 5-Amino-6-(5'-phosphoribosylamino)uracil. 2,5-Diamino-6-(5-phospho-D-ribosylamino)pyrimidin-4(3H)-one + H2O <=> 5-Amino-6-(5'-phosphoribosylamino)uracil + Ammonia (R03459, EC 3.5.4.26). Catalysed by diaminohydroxyphosphoribosylaminopyrimidine deaminase / 5-amino-6-(5-phosphoribosylamino)uracil reductase: ribD (H9L11_10400).
Step 3: 5-Amino-6-(5'-phosphoribosylamino)uracil <=> 5-Amino-6-(5'-phospho-D-ribitylamino)uracil. 5-Amino-6-(5'-phospho-D-ribitylamino)uracil + NADP+ <=> 5-Amino-6-(5'-phosphoribosylamino)uracil + NADPH + H+ (R03458, EC 1.1.1.193). Catalysed by diaminohydroxyphosphoribosylaminopyrimidine deaminase / 5-amino-6-(5-phosphoribosylamino)uracil reductase: ribD.
Step 4: 5-Amino-6-(5'-phospho-D-ribitylamino)uracil <=> 5-Amino-6-(1-D-ribitylamino)uracil. 5-Amino-6-(5'-phospho-D-ribitylamino)uracil + H2O <=> 5-Amino-6-(1-D-ribitylamino)uracil + Orthophosphate (R07280, EC 3.1.3.104). Catalysed by FMN hydrolase / 5-amino-6-(5-phospho-D-ribitylamino)uracil phosphatase: yigB (H9L11_06260).
Step 5: New starting compound: D-Ribulose 5-phosphate <=> L-3,4-Dihydroxybutan-2-one 4-phosphate. D-Ribulose 5-phosphate <=> L-3,4-Dihydroxybutan-2-one 4-phosphate + Formate (R07281, EC 4.1.99.12). Catalysed by 3,4-dihydroxy 2-butanone 4-phosphate synthase: H9L11_23180; 3,4-dihydroxy 2-butanone 4-phosphate synthase / GTP cyclohydrolase II: H9L11_10410.
Step 6: 5-Amino-6-(1-D-ribitylamino)uracil + L-3,4-Dihydroxybutan-2-one 4-phosphate <=> 6,7-Dimethyl-8-(D-ribityl)lumazine. 5-Amino-6-(1-D-ribitylamino)uracil + L-3,4-Dihydroxybutan-2-one 4-phosphate <=> 6,7-Dimethyl-8-(D-ribityl)lumazine + 2 H2O + Orthophosphate (R04457, EC 2.5.1.78). Catalysed by 6,7-dimethyl-8-ribityllumazine synthase: ribE (H9L11_10415).
Step 7: 6,7-Dimethyl-8-(D-ribityl)lumazine <=> Riboflavin. 2 6,7-Dimethyl-8-(D-ribityl)lumazine <=> Riboflavin + 5-Amino-6-(1-D-ribitylamino)uracil (R00066, EC 2.5.1.9). Catalysed by riboflavin synthase: H9L11_10405, H9L11_14435.
Step 8: Riboflavin <=> FMN. ATP + Riboflavin <=> ADP + FMN (R00549, EC 2.7.1.26). Catalysed by riboflavin kinase / FMN adenylyltransferase: ribF (H9L11_09465).
Step 9: FMN <=> FAD. ATP + FMN <=> Diphosphate + FAD (R00161, EC 2.7.7.2). Catalysed by riboflavin kinase / FMN adenylyltransferase: ribF.

## Leucine degradation, leucine => acetoacetate + acetyl-CoA (module M00036, complete in this genome)
Step 1: L-Leucine <=> 4-Methyl-2-oxopentanoate. L-Leucine + 2-Oxoglutarate <=> 4-Methyl-2-oxopentanoate + L-Glutamate (R01090, EC 2.6.1.42). Catalysed by branched-chain amino acid aminotransferase: ilvE.
Step 2: 4-Methyl-2-oxopentanoate + Enzyme N6-(lipoyl)lysine => [Dihydrolipoyllysine-residue (2-methylpropanoyl)transferase] S-(3-methylbutanoyl)dihydrolipoyllysine. 4-Methyl-2-oxopentanoate + Thiamin diphosphate <=> 3-Methyl-1-hydroxybutyl-ThPP + CO2 (R07601, EC 1.2.4.4). Catalysed by 2-oxoisovalerate dehydrogenase E1 component subunit alpha: pdhA (H9L11_20230); 2-oxoisovalerate dehydrogenase E1 component subunit beta: H9L11_20225. Then: 3-Methyl-1-hydroxybutyl-ThPP + Enzyme N6-(lipoyl)lysine <=> [Dihydrolipoyllysine-residue (2-methylpropanoyl)transferase] S-(3-methylbutanoyl)dihydrolipoyllysine + Thiamin diphosphate (R07602, EC 1.2.4.4). Catalysed by 2-oxoisovalerate dehydrogenase E1 component subunit alpha: pdhA; 2-oxoisovalerate dehydrogenase E1 component subunit beta: H9L11_20225.
Step 3: [Dihydrolipoyllysine-residue (2-methylpropanoyl)transferase] S-(3-methylbutanoyl)dihydrolipoyllysine <=> 3-Methylbutanoyl-CoA + Enzyme N6-(dihydrolipoyl)lysine. 3-Methylbutanoyl-CoA + Enzyme N6-(dihydrolipoyl)lysine <=> CoA + [Dihydrolipoyllysine-residue (2-methylpropanoyl)transferase] S-(3-methylbutanoyl)dihydrolipoyllysine (R04097, EC 2.3.1.168). Catalysed by 2-oxoisovalerate dehydrogenase E2 component (dihydrolipoyl transacylase): H9L11_20220.
Step 4: Enzyme N6-(dihydrolipoyl)lysine <=> Enzyme N6-(lipoyl)lysine. Reaction R07618 (lpdA, H9L11_04990), as in step 6 of module M00009.
Step 5: From the product of step 3: 3-Methylbutanoyl-CoA <=> 3-Methylcrotonyl-CoA. 3-Methylbutanoyl-CoA + FAD <=> 3-Methylcrotonyl-CoA + FADH2 (R04095, EC 1.3.8.4). Catalysed by isovaleryl-CoA dehydrogenase: H9L11_20040, H9L11_22255.
Step 6: 3-Methylcrotonyl-CoA <=> 3-Methylglutaconyl-CoA. ATP + 3-Methylcrotonyl-CoA + HCO3- <=> ADP + Orthophosphate + 3-Methylglutaconyl-CoA (R04138, EC 6.4.1.4). Catalysed by 3-methylcrotonyl-CoA carboxylase alpha subunit: H9L11_22270; 3-methylcrotonyl-CoA carboxylase beta subunit: H9L11_20035, H9L11_22260.
Step 7: 3-Methylglutaconyl-CoA <=> (S)-3-Hydroxy-3-methylglutaryl-CoA. (S)-3-Hydroxy-3-methylglutaryl-CoA <=> 3-Methylglutaconyl-CoA + H2O (R02085, EC 4.2.1.18). Catalysed by methylglutaconyl-CoA hydratase: H9L11_20030, H9L11_22265.
Step 8: (S)-3-Hydroxy-3-methylglutaryl-CoA <=> Acetoacetate. (S)-3-Hydroxy-3-methylglutaryl-CoA <=> Acetyl-CoA + Acetoacetate (R01360, EC 4.1.3.4). Catalysed by hydroxymethylglutaryl-CoA lyase: H9L11_20025, H9L11_22275.

## Menaquinone biosynthesis, chorismate (+ polyprenyl-PP) => menaquinol (module M00116, complete in this genome)
Step 1: Chorismate <=> Isochorismate (R01717, EC 5.4.4.2). Catalysed by menaquinone-specific isochorismate synthase: H9L11_11650.
Step 2: Isochorismate <=> 2-Succinyl-5-enolpyruvyl-6-hydroxy-3-cyclohexene-1-carboxylate. Isochorismate + 2-Oxoglutarate <=> 2-Succinyl-5-enolpyruvyl-6-hydroxy-3-cyclohexene-1-carboxylate + CO2 (R08165, EC 2.2.1.9). Catalysed by 2-succinyl-5-enolpyruvyl-6-hydroxy-3-cyclohexene-1-carboxylate synthase: H9L11_11655.
Step 3: 2-Succinyl-5-enolpyruvyl-6-hydroxy-3-cyclohexene-1-carboxylate <=> (1R,6R)-6-Hydroxy-2-succinylcyclohexa-2,4-diene-1-carboxylate. 2-Succinyl-5-enolpyruvyl-6-hydroxy-3-cyclohexene-1-carboxylate <=> (1R,6R)-6-Hydroxy-2-succinylcyclohexa-2,4-diene-1-carboxylate + Pyruvate (R08166, EC 4.2.99.20). Catalysed by 2-succinyl-6-hydroxy-2,4-cyclohexadiene-1-carboxylate synthase: menH (H9L11_11660).
Step 4: (1R,6R)-6-Hydroxy-2-succinylcyclohexa-2,4-diene-1-carboxylate <=> 2-Succinylbenzoate. 2-Succinylbenzoate + H2O <=> (1R,6R)-6-Hydroxy-2-succinylcyclohexa-2,4-diene-1-carboxylate (R04031, EC 4.2.1.113). Catalysed by o-succinylbenzoate synthase: menC (H9L11_11670).
Step 5: 2-Succinylbenzoate <=> 2-Succinylbenzoyl-CoA. ATP + 2-Succinylbenzoate + CoA <=> AMP + Diphosphate + 2-Succinylbenzoyl-CoA (R04030, EC 6.2.1.26). Catalysed by o-succinylbenzoate---CoA ligase: menE (H9L11_11675).
Step 6: 2-Succinylbenzoyl-CoA <=> 1,4-Dihydroxy-2-naphthoyl-CoA. 2-Succinylbenzoyl-CoA <=> 1,4-Dihydroxy-2-naphthoyl-CoA + H2O (R07263, EC 4.1.3.36). Catalysed by naphthoate synthase: menB (H9L11_11665).
Step 7: 1,4-Dihydroxy-2-naphthoyl-CoA <=> 1,4-Dihydroxy-2-naphthoate. 1,4-Dihydroxy-2-naphthoyl-CoA + H2O <=> 1,4-Dihydroxy-2-naphthoate + CoA (R07262, EC 3.1.2.28). Catalysed by 1,4-dihydroxy-2-naphthoyl-CoA hydrolase: H9L11_21230.
Step 8: 1,4-Dihydroxy-2-naphthoate + all-trans-Polyprenyl diphosphate <=> Demethylmenaquinol. all-trans-Polyprenyl diphosphate + 1,4-Dihydroxy-2-naphthoate <=> Demethylmenaquinol + Diphosphate + CO2 (R10757, EC 2.5.1.74). Catalysed by 1,4-dihydroxy-2-naphthoate polyprenyltransferase: H9L11_08180.
Step 9: Demethylmenaquinol <=> Menaquinol. Demethylmenaquinol + S-Adenosyl-L-methionine <=> Menaquinol + S-Adenosyl-L-homocysteine (R09736, EC 2.1.1.163). Catalysed by demethylmenaquinone methyltransferase / 2-methoxy-6-polyprenyl-1,4-benzoquinol methylase: ubiE (H9L11_07305).

## Ubiquinone biosynthesis, prokaryotes, chorismate (+ polyprenyl-PP) => ubiquinol (module M00117, complete in this genome)
Step 1: Chorismate <=> 4-Hydroxybenzoate. 4-Hydroxybenzoate + Pyruvate <=> Chorismate (R01302, EC 4.1.3.40). Catalysed by chorismate lyase: H9L11_06115.
Step 2: 4-Hydroxybenzoate + all-trans-Polyprenyl diphosphate <=> 4-Hydroxy-3-polyprenylbenzoate. all-trans-Polyprenyl diphosphate + 4-Hydroxybenzoate <=> 4-Hydroxy-3-polyprenylbenzoate + Diphosphate (R05000, EC 2.5.1.39). Catalysed by 4-hydroxybenzoate polyprenyltransferase: ubiA (H9L11_06110).
Step 3: 4-Hydroxy-3-polyprenylbenzoate <=> 2-Polyprenylphenol. 2-Polyprenylphenol + CO2 <=> 4-Hydroxy-3-polyprenylbenzoate (R04985, EC 4.1.1.98). Catalysed by 4-hydroxy-3-polyprenylbenzoate decarboxylase: ubiD (H9L11_06360); flavin prenyltransferase: H9L11_08540.
Step 4: 2-Polyprenylphenol <=> 2-Polyprenyl-6-hydroxyphenol. 2-Polyprenylphenol + NADPH + H+ + Oxygen <=> 2-Polyprenyl-6-hydroxyphenol + NADP+ + H2O (R08768, EC 1.14.13.240). Catalysed by 2-polyprenylphenol 6-hydroxylase: H9L11_04070.
Step 5: 2-Polyprenyl-6-hydroxyphenol <=> 2-Polyprenyl-6-methoxyphenol. 2-Polyprenyl-6-hydroxyphenol + S-Adenosyl-L-methionine <=> 2-Polyprenyl-6-methoxyphenol + S-Adenosyl-L-homocysteine (R08769, EC 2.1.1.222). Catalysed by 2-polyprenyl-6-hydroxyphenyl methylase / 3-demethylubiquinone-9 3-methyltransferase: ubiG (H9L11_00875).
Step 6: 2-Polyprenyl-6-methoxyphenol <=> 2-Methoxy-6-all-trans-polyprenyl-1,4-benzoquinol. 2-Polyprenyl-6-methoxyphenol + Oxygen <=> 2-Methoxy-6-all-trans-polyprenyl-1,4-benzoquinol + H2O (R12658, EC 1.14.13.-). Catalysed by 2-octaprenyl-6-methoxyphenol hydroxylase: ubiH (H9L11_04075).
Step 7: 2-Methoxy-6-all-trans-polyprenyl-1,4-benzoquinol <=> 5-Methoxy-2-methyl-3-(all-trans-polyprenyl)benzene-1,4-diol. S-Adenosyl-L-methionine + 2-Methoxy-6-all-trans-polyprenyl-1,4-benzoquinol <=> S-Adenosyl-L-homocysteine + 5-Methoxy-2-methyl-3-(all-trans-polyprenyl)benzene-1,4-diol (R09737, EC 2.1.1.201). Catalysed by demethylmenaquinone methyltransferase / 2-methoxy-6-polyprenyl-1,4-benzoquinol methylase: ubiE.
Step 8: 5-Methoxy-2-methyl-3-(all-trans-polyprenyl)benzene-1,4-diol <=> 3-Demethylubiquinol. 5-Methoxy-2-methyl-3-(all-trans-polyprenyl)benzene-1,4-diol + Reduced acceptor + Oxygen <=> 3-Demethylubiquinol + Acceptor + H2O (R12067, EC 1.14.99.60). Catalysed by 3-demethoxyubiquinol 3-hydroxylase: H9L11_10665.
Step 9: 3-Demethylubiquinol <=> Ubiquinol. S-Adenosyl-L-methionine + 3-Demethylubiquinol <=> S-Adenosyl-L-homocysteine + Ubiquinol (R12657, EC 2.1.1.64). Catalysed by 2-polyprenyl-6-hydroxyphenyl methylase / 3-demethylubiquinone-9 3-methyltransferase: ubiG.

## C5 isoprenoid biosynthesis, non-mevalonate pathway (module M00096, complete in this genome)
Step 1: D-Glyceraldehyde 3-phosphate + Pyruvate <=> 1-Deoxy-D-xylulose 5-phosphate. Pyruvate + D-Glyceraldehyde 3-phosphate <=> 1-Deoxy-D-xylulose 5-phosphate + CO2 (R05636, EC 2.2.1.7). Catalysed by 1-deoxy-D-xylulose-5-phosphate synthase: dxs (H9L11_10435).
Step 2: 1-Deoxy-D-xylulose 5-phosphate <=> 2-C-Methyl-D-erythritol 4-phosphate. 2-C-Methyl-D-erythritol 4-phosphate + NADP+ <=> 1-Deoxy-D-xylulose 5-phosphate + NADPH + H+ (R05688, EC 1.1.1.267). Catalysed by 1-deoxy-D-xylulose-5-phosphate reductoisomerase: ispC (H9L11_02700).
Step 3: 2-C-Methyl-D-erythritol 4-phosphate <=> 4-(Cytidine 5'-diphospho)-2-C-methyl-D-erythritol. 2-C-Methyl-D-erythritol 4-phosphate + CTP <=> 4-(Cytidine 5'-diphospho)-2-C-methyl-D-erythritol + Diphosphate (R05633, EC 2.7.7.60). Catalysed by 2-C-methyl-D-erythritol 4-phosphate cytidylyltransferase: ispD (H9L11_03945).
Step 4: 4-(Cytidine 5'-diphospho)-2-C-methyl-D-erythritol <=> 2-Phospho-4-(cytidine 5'-diphospho)-2-C-methyl-D-erythritol. 4-(Cytidine 5'-diphospho)-2-C-methyl-D-erythritol + ATP <=> 2-Phospho-4-(cytidine 5'-diphospho)-2-C-methyl-D-erythritol + ADP (R05634, EC 2.7.1.148). Catalysed by 4-diphosphocytidyl-2-C-methyl-D-erythritol kinase: ispE (H9L11_10785).
Step 5: 2-Phospho-4-(cytidine 5'-diphospho)-2-C-methyl-D-erythritol <=> 2-C-Methyl-D-erythritol 2,4-cyclodiphosphate. 2-Phospho-4-(cytidine 5'-diphospho)-2-C-methyl-D-erythritol <=> 2-C-Methyl-D-erythritol 2,4-cyclodiphosphate + CMP (R05637, EC 4.6.1.12). Catalysed by 2-C-methyl-D-erythritol 2,4-cyclodiphosphate synthase: ispF (H9L11_03940).
Step 6: 2-C-Methyl-D-erythritol 2,4-cyclodiphosphate <=> 1-Hydroxy-2-methyl-2-butenyl 4-diphosphate. 2-C-Methyl-D-erythritol 2,4-cyclodiphosphate + 2 Reduced ferredoxin <=> 1-Hydroxy-2-methyl-2-butenyl 4-diphosphate + H2O + 2 Oxidized ferredoxin (R08689, EC 1.17.7.1). Catalysed by (E)-4-hydroxy-3-methylbut-2-enyl-diphosphate synthase: ispG (H9L11_09865). Alternatively: 1-Hydroxy-2-methyl-2-butenyl 4-diphosphate + H2O + Oxidized flavodoxin <=> 2-C-Methyl-D-erythritol 2,4-cyclodiphosphate + Reduced flavodoxin (R10859, EC 1.17.7.3). Catalysed by (E)-4-hydroxy-3-methylbut-2-enyl-diphosphate synthase: ispG.
Step 7: 1-Hydroxy-2-methyl-2-butenyl 4-diphosphate <=> Isopentenyl diphosphate. 1-Hydroxy-2-methyl-2-butenyl 4-diphosphate + 2 Reduced ferredoxin + 2 H+ <=> Isopentenyl diphosphate + 2 Oxidized ferredoxin + H2O (R05884, EC 1.17.7.4). Catalysed by 4-hydroxy-3-methylbut-2-en-1-yl diphosphate reductase: ispH (H9L11_09485).
Step 8: Isopentenyl diphosphate <=> Dimethylallyl diphosphate (R01123, EC 5.3.3.2). Catalysed by isopentenyl-diphosphate Delta-isomerase: H9L11_15875.
